Cardiolipin Biosynthesis CL(12:0/17:0/i-18:0/a-21:0) (SMP0191038)

Organism: Homo sapiens
Category: Metabolite Pathway / Metabolic

Description:
Cardiolipin (CL) is an important component of the inner mitochondrial membrane where it constitutes about 20% of the total lipid composition. It is essential for the optimal function of numerous enzymes that are involved in mitochondrial energy metabolism (Wikipedia). Cardiolipin biosynthesis occurs mainly in the mitochondria, but there also exists an alternative synthesis route for CDP-diacylglycerol that takes place in the endoplasmic reticulum. This second route may supplement this pathway. All membrane-localized enzymes are coloured dark green in the image. First, dihydroxyacetone phosphate (or glycerone phosphate) from glycolysis is used by the cytosolic enzyme glycerol-3-phosphate dehydrogenase [NAD(+)] to synthesize sn-glycerol 3-phosphate. Second, the mitochondrial outer membrane enzyme glycerol-3-phosphate acyltransferase esterifies an acyl-group to the sn-1 position of sn-glycerol 3-phosphate to form 1-acyl-sn-glycerol 3-phosphate (lysophosphatidic acid or LPA). Third, the enzyme 1-acyl-sn-glycerol-3-phosphate acyltransferase converts LPA into phosphatidic acid (PA or 1,2-diacyl-sn-glycerol 3-phosphate) by esterifying an acyl-group to the sn-2 position of the glycerol backbone. PA is then transferred to the inner mitochondrial membrane to continue cardiolipin synthesis. Fourth, magnesium-dependent phosphatidate cytidylyltransferase catalyzes the conversion of PA into CDP-diacylglycerol. Fifth, CDP-diacylglycerol--glycerol-3-phosphate 3-phosphatidyltransferase synthesizes phosphatidylglycerophosphate (PGP). Sixth, phosphatidylglycerophosphatase and protein-tyrosine phosphatase dephosphorylates PGP to form phosphatidylglycerol (PG). Last, cardiolipin synthase catalyzes the synthesis of cardiolipin by transferring a phosphatidyl group from a second CDP-diacylglycerol to PG. It requires a divalent metal cation cofactor.

Proteins:
Glycerol-3-phosphate dehydrogenase [NAD(+)], cytoplasmic (GPD1, P21695); 1-Acyl-sn-glycerol-3-phosphate acyltransferase epsilon (AGPAT5, Q9NUQ2); Phosphatidate cytidylyltransferase 2 (CDS2, O95674); CDP-diacylglycerol--glycerol-3-phosphate 3-phosphatidyltransferase, mitochondrial (PGS1, Q32NB8); Phosphatidylglycerophosphatase and protein-tyrosine phosphatase 1 (PTPMT1, Q8WUK0); Cardiolipin synthase (CRLS1, Q9UJA2); Glycerol-3-phosphate acyltransferase

Genes in the diagram:
GPAM

Metabolites:
CDP-DG(i-18:0/a-21:0); Coenzyme A; Cytidine monophosphate; Cytidine triphosphate; Dihydroxyacetone phosphate; Glycerol 3-phosphate; Heptadecanoyl-CoA; Hydrogen Ion; Lauroyl-CoA; LysoPA(12:0/0:0); NAD; NADH; PG(16:0/16:0); Phosphate; Pyrophosphate; Water

Reactions among these elements:
1. Dihydroxyacetone phosphate + NADH => Glycerol 3-phosphate + NAD; catalysed by Glycerol-3-phosphate dehydrogenase [NAD(+)], cytoplasmic (GPD1)
2. Lauroyl-CoA + Glycerol 3-phosphate => Coenzyme A + LysoPA(12:0/0:0); catalysed by Glycerol-3-phosphate acyltransferase (GPAM), glycerol-3-phosphate acyltransferase

References:
PMID 16678169, PMID 21173190, PMID 22409430, PMID 16460752, PMID 24549054, PMID 7772607, PMID 14702039, PMID 17974005